One subsystem of 727.972 (emmamglass/PATHGENN), a genome-scale metabolic model of Haemophilus influenzae: 18 reactions and 20 genes.
The model file names no subsystems; reactions are grouped by the subsystem or pathway that their identifiers have in BiGG, VMH, KEGG or MetaCyc, so a group may be only a fragment of its pathway.
Identifiers like hit:NTHI0862 are KEGG genes, often of other species, which seem to stand in for this genome's matching genes.

1. Shikimate 5-Dehydrogenase, EC 1.1.1.25, 1.1.1.282
   Shikimate + NADP <-> 3-Dehydroshikimate + NADPH + H+  (cytosol)
   Genes: hit:NTHI0862 or hip:CGSHiEE_08920

2. 3-DEHYDROQUINATE-DEHYDRATASE-RXN, EC 4.2.1.10
   5-Dehydroquinate <-> H2O + 3-Dehydroshikimate  (cytosol)
   Genes: hiq:CGSHiGG_08430

3. ATP:shikimate 3-phosphotransferase, EC 2.7.1.71
   ATP + Shikimate <-> ADP + H+ + 3-phosphoshikimate  (cytosol)
   Genes: hin:HI0207

4. 3-Phosphoshikimate 1-Carboxyvinyltransferase, EC 2.5.1.19
   3-phosphoshikimate + Phosphoenolpyruvate -> 5-O--1-Carboxyvinyl-3-phosphoshikimate + Phosphate  (cytosol)
   Genes: hiq:CGSHiGG_10170

5. Chorismate Synthase, EC 4.2.3.5
   5-O--1-Carboxyvinyl-3-phosphoshikimate -> Phosphate + Chorismate  (cytosol)
   Genes: hiz:R2866_0392 or clap:NCTC11466_01257

6. Chorismate Mutase, EC 5.4.99.5
   Chorismate -> Prephenate  (cytosol)
   Genes: hiu:HIB_14460 or hin:HI1145

7. Prephenate Dehydrogenase, EC 1.3.1.12
   Prephenate + NAD -> p-hydroxyphenylpyruvate + NADH + CO2  (cytosol)
   Genes: hiu:HIB_14460

8. Prephenate Dehydratase, EC 4.2.1.51, 4.2.1.91
   H+ + Prephenate -> H2O + CO2 + Phenylpyruvate  (cytosol)
   Genes: pgb:H744_1c1050 or acio:EAG14_12045 or hin:HI1145

9. ANS, EC 4.1.3.27
   L-Glutamine + Chorismate -> Anthranilate + Pyruvate + L-Glutamate + H+  (cytosol)
   Genes: hiu:HIB_15570 or hiz:R2866_1013

10. ANPRT, EC 2.4.2.18
   Anthranilate + PRPP -> PPi + H+ + N-5-phosphoribosyl-anthranilate  (cytosol)
   Genes: hin:HI1389 or daa:AKL17_1428

11. Pra Isomerase, EC 5.3.1.24
   N-5-phosphoribosyl-anthranilate <-> 1-(2-carboxyphenylamino)-1-deoxyribulose 5-phosphate  (cytosol)
   Genes: hiz:R2866_1010

12. 1-(2-Carboxyphenylamino)-1-deoxy-D-ribulose-5-phosphate, EC 4.1.1.48
   1-(2-carboxyphenylamino)-1-deoxyribulose 5-phosphate + H+ -> H2O + CO2 + Indoleglycerol phosphate  (cytosol)
   Genes: hiz:R2866_1010

13. (1S,2R)-1-C-(Indol-3-Yl)Glycerol 3-Phosphate D-Glyceraldehyde-3-Phosphate-Lyase, EC 4.1.2.8, 4.2.1.20
   Indoleglycerol phosphate <-> Glyceraldehyde3-phosphate + indol  (cytosol)
   Genes: hiw:NTHI477_00211 or hia:H733_1012

14. L-Serine hydro-lyase (adding indoleglycerol-phosphate), EC 4.2.1.122, 4.2.1.20
   L-Serine + indol -> L-Tryptophan + H2O  (cytosol)
   Genes: hiw:NTHI477_00211 or hia:H733_1012

15. Chorismate Pyruvate-Lyase (Amino-Accepting; Anthranilate-Forming), EC 4.1.3.27
   NH3 + Chorismate -> H2O + Pyruvate + H+ + Anthranilate  (cytosol)
   Genes: hiu:HIB_15570 or hiz:R2866_1013

16. L-Arogenate hydro-lyase (decarboxylating), EC 4.2.1.51, 4.2.1.91
   Pretyrosine + H+ -> H2O + CO2 + L-Phenylalanine  (cytosol)
   Genes: pgb:H744_1c1050 or acio:EAG14_12045 or hin:HI1145

17. Dahpsyn-Rxn.N, EC 2.5.1.54, 4.1.2.15
   H2O + Phosphoenolpyruvate + D-Erythrose4-phosphate -> Phosphate + DAHP  (cytosol)
   Genes: hit:NTHI1587

18. 3-Dehydroquinate-Synthase-Rxn.D, EC 4.2.3.4
   DAHP -> Phosphate + 5-Dehydroquinate  (cytosol)
   Genes: hin:HI0208

Genes: hiu:HIB_14460, hin:HI1145, hiw:NTHI477_00211, hia:H733_1012, hit:NTHI0862, hip:CGSHiEE_08920, hiq:CGSHiGG_10170, hin:HI0207, hiz:R2866_0392, clap:NCTC11466_01257, pgb:H744_1c1050, acio:EAG14_12045, hiz:R2866_1010, hiq:CGSHiGG_08430, hiu:HIB_15570, hiz:R2866_1013, hin:HI0208, hit:NTHI1587, hin:HI1389, daa:AKL17_1428

Subsystem: Phenylalanine, tyrosine and tryptophan biosynthesis